212042.8 (emmamglass/PATHGENN): Pentose phosphate pathway
Organism: Anaplasma phagocytophilum str. HZ
10 reactions and 10 genes.
The model file names no subsystems; reactions are grouped by the subsystem or pathway that their identifiers have in BiGG, VMH, KEGG or MetaCyc, so a group may be only a fragment of its pathway.
The model names genes by KEGG entries, such as tid:Thein_0176. These are probably homologs, not this organism's own genes.

reaction | equation | compartment | EC | gene rule | PMID
2-Deoxy-D-Ribose-5-Phosphate Acetaldehyde-Lyase (D-Glyceraldehyde-3-Phosphate-Forming) | deoxyribose-5-phosphate <=> Acetaldehyde + Glyceraldehyde3-phosphate | cytosol | 4.1.2.4 | tid:Thein_0176 | -
Transketolase | D-Xylulose5-phosphate + alpha-D-Ribose 5-phosphate <=> Sedoheptulose7-phosphate + Glyceraldehyde3-phosphate | cytosol | 2.2.1.1 | apy:YYU_01615 or aph:APH_0268 or aph:APH_0340 | -
D-Fructose 6-phosphate:D-glyceraldehyde-3-phosphate glycolaldehyde transferase | D-Xylulose5-phosphate + D-Erythrose4-phosphate <=> 6-O-phosphonato-beta-D-fructofuranose + Glyceraldehyde3-phosphate | cytosol | 2.2.1.1 | apy:YYU_01615 or aph:APH_0268 or aph:APH_0340 | -
Transaldolase | Glyceraldehyde3-phosphate + Sedoheptulose7-phosphate <=> D-fructose-6-phosphate + D-Erythrose4-phosphate | cytosol | 2.2.1.2 | aph:APH_0492 | -
beta-D-Glucose:NADP+ 1-oxoreductase | beta-D-Glucose + NADP <=> Gluconolactone + NADPH + H+ | cytosol | 1.1.1.119, 1.1.1.47 | syj:D082_18530 | -
beta-D-Glucose:NAD+ 1-oxoreductase | NAD + beta-D-Glucose <=> NADH + H+ + Gluconolactone | cytosol | 1.1.1.118, 1.1.1.47 | syj:D082_18530 | -
5-phosphoribose isomerase | ribose-5-phosphate <=> D-Ribulose5-phosphate | cytosol | 5.3.1.6 | apy:YYU_03055 | -
Erythrose-4-Phosphate Epimerase | D-Ribulose5-phosphate <=> D-Xylulose5-phosphate | cytosol | 5.1.3.1 | aph:APH_0002 | -
Phosphoglucomutase | Ribose 1-phosphate <=> alpha-D-Ribose 5-phosphate | cytosol | 5.4.2.2, 5.4.2.7 | salx:SALLE_v1c03860 | -
5-phosphoribose pyrophosphorylase | ATP + ribose-5-phosphate <=> AMP + H+ + PRPP | cytosol | 2.7.6.1 | aph:APH_1112 | -

Genes: tid:Thein_0176, apy:YYU_01615, aph:APH_0268, aph:APH_0340, aph:APH_0002, syj:D082_18530, apy:YYU_03055, aph:APH_0492, salx:SALLE_v1c03860, aph:APH_1112